plasmalogen biosynthesis I (aerobic) in an organism or community that the file does not name
Subsystem of filtered-Reactions.tbl (DriesClose/Validation-PaRMMoSaHN), a genome-scale metabolic model of an organism or community that the file does not name. It holds 4 reactions and 1 gene.

1. CDP-choline:1,2-diacyl-sn-glycerol cholinephosphotransferase (rxn05971_c0), EC 2.7.8.2, 2.7.8.16
   CDPcholine + 1,2-Diacyl-sn-glycerol → H+ + CMP + Lecithin  (cytosol)
   Genes: HFBJIN_07560
   KEGG R01321; MetaNetX MNXR106923

2. CDP-choline:1-alkyl-2-acetylglycerol cholinephosphotransferase (rxn06652_c0), EC 2.7.8.2, 2.7.8.16
   CDPcholine + 1-Alkyl-2-acetyl-sn-glycerol ⇌ H+ + CMP + 2-Acetyl-1-alkyl-sn-glycero-3-phosphocholine  (cytosol)
   Genes: HFBJIN_07560
   KEGG R04321; MetaNetX MNXR108810

3. CMP-N-trimethyl-2-aminoethylphosphonate:1,2-diacylglycerol cholinephosphotransferase (rxn06812_c0), EC 2.7.8.2, 2.7.8.16
   1,2-Diacyl-sn-glycerol + CMP-2-trimethylaminoethylphosphonate ⇌ H+ + CMP + Diacylglyceryl-2-trimethylaminoethylphosphonate  (cytosol)
   Genes: HFBJIN_07560
   KEGG R04922; MetaNetX MNXR109221

4. rxn07266 (rxn07266_c0), EC 2.7.8.2, 2.7.8.16
   CDPcholine + 1-Alkyl-2-acylglycerol ⇌ H+ + CMP + 1-Radyl-2-acyl-sn-glycero-3-phosphocholine  (cytosol)
   Genes: HFBJIN_07560
   MetaNetX MNXR95531